A KEGG organism pathway
Organism: Leclercia sp. LSNIH3 (Prokaryotes > Bacteria > Enterobacteria > Leclercia)
Genes are placed on KEGG's reference pathway by orthology. The organism may not use every step.

Reactions
O-1-Alk-1-enyl-2-acyl-sn-glycero-3-phosphoethanolamine => 1-(1-Alkenyl)-sn-glycero-3-phosphoethanolamine. O-1-Alk-1-enyl-2-acyl-sn-glycero-3-phosphoethanolamine + H2O <=> 1-(1-Alkenyl)-sn-glycero-3-phosphoethanolamine + Carboxylate (R07379, EC 3.1.1.4). Catalysed by phospholipase A1/A2: C3F35_12795.
1-Radyl-2-acyl-sn-glycero-3-phosphocholine => 1-Organyl-2-lyso-sn-glycero-3-phosphocholine. 1-Radyl-2-acyl-sn-glycero-3-phosphocholine + H2O <=> 1-Organyl-2-lyso-sn-glycero-3-phosphocholine + Carboxylate (R07387, EC 3.1.1.4). Catalysed by phospholipase A1/A2: C3F35_12795.

This pathway is Ether lipid metabolism - Leclercia sp. LSNIH3.
KEGG pathway leh00565
Class: Metabolism > Lipid metabolism
